One subsystem of SRR9220600.asm1 (Gibbons-Lab/2021_microbiome_course_data), a genome-scale metabolic model of an organism or community that the file does not name: 20 reactions and 43 genes.
The model file names no subsystems; reactions are grouped by the subsystem or pathway that their identifiers have in BiGG, VMH, KEGG or MetaCyc, so a group may be only a fragment of its pathway.

1. AADb
   Acetate + ATP <-> Acetyl-adenylate + Diphosphate  (cytosol)
   Genes: k141_20_66

2. AADa
   Acetyl-adenylate + Coenzyme A <-> Acetyl-CoA + AMP  (cytosol)
   Genes: k141_20_66

3. Acetaldehyde dehydrogenase (acetylating), EC 1.2.1.10
   Acetaldehyde + Coenzyme A + Nicotinamide adenine dinucleotide <-> Acetyl-CoA + H+ + Nicotinamide adenine dinucleotide - reduced  (cytosol)
   Genes: k141_110_22 or k141_63_42 or k141_65_19 or k141_90_91

4. Phosphotransacetylase, EC 2.3.1.8
   Acetyl-CoA + Phosphate <-> Acetyl phosphate + Coenzyme A  (cytosol)
   Genes: k141_63_45 or k141_63_50 or k141_68_504

5. Acetate kinase, EC 2.7.2.1, 2.7.2.15
   Acetate + ATP <-> Acetyl phosphate + ADP  (cytosol)
   Genes: k141_65_125 or k141_68_503 or k141_68_57

6. Succinyl-CoA:acetate CoA transferase, EC 2.8.3.18
   Acetate + Succinyl-CoA <-> Acetyl-CoA + Succinate  (cytosol)
   Genes: k141_35_157

7. 2-alpha-Hydroxyethylthiamine diphosphate lipoamide
   Hydroxy ethyl Thiamin diphosphate + Lipoamide <-> S-Acetyldihydrolipoamide + Thiamine diphosphate  (cytosol)
   Genes: k141_66_11

8. Acetyl-CoA synthetase, EC 6.2.1.1
   Acetate + ATP + Coenzyme A -> Acetyl-CoA + AMP + Diphosphate  (cytosol)
   Genes: k141_20_66 or k141_63_178

9. Alcohol dehydrogenase (L-lactaldehyde), EC 1.1.1.21, 1.1.1.6, 1.1.1.78
   L-Lactaldehyde + Nicotinamide adenine dinucleotide <-> H+ + Methylglyoxal + Nicotinamide adenine dinucleotide - reduced  (cytosol)
   Genes: k141_90_150 or k141_90_96

10. Aldose reductase (acetol)
   Acetol cytosol + H+ + Nicotinamide adenine dinucleotide phosphate - reduced -> (S)-Propane-1,2-diol + Nicotinamide adenine dinucleotide phosphate  (cytosol)
   Genes: k141_65_20 or k141_68_227

11. (S)-Malate:(acceptor) oxidoreductase, EC 1.1.5.4
   Flavin adenine dinucleotide oxidized + L-Malate -> Flavin adenine dinucleotide reduced + Oxaloacetate  (cytosol)
   Genes: k141_68_430

12. Oxaloacetate decarboxylase, EC 1.1.1.38, 1.1.1.40, 4.1.1.3
   H+ + Oxaloacetate -> CO2 + Pyruvate  (cytosol)
   Genes: k141_63_50 or k141_68_58

13. D-lactate dehydrogenase, EC 1.1.1.28
   D-Lactate + Nicotinamide adenine dinucleotide <-> H+ + Nicotinamide adenine dinucleotide - reduced + Pyruvate  (cytosol)
   Genes: k141_110_205 or k141_30_18 or k141_68_355

14. Pyruvate formate lyase, EC 2.3.1.54
   Coenzyme A + Pyruvate -> Acetyl-CoA + Formate  (cytosol)
   Genes: k141_105_18 or k141_63_173 or k141_88_121 or (k141_105_18 and k141_105_19) or (k141_105_18 and k141_88_245) or (k141_63_173 and k141_88_122) or (k141_65_124 and k141_88_122) or (k141_88_121 and k141_88_122) or (k141_88_245 and k141_88_246) or (k141_63_173 and k141_88_121 and k141_88_122)

15. Pyruvate flavodoxin oxidoreductase, EC 1.2.7.-, 1.2.7.1
   Coenzyme A + Flavodoxin (oxidized) - obsolete + H+ + Pyruvate -> Acetyl-CoA + CO2 + Flavodoxin (reduced) - obsolete  (cytosol)
   Genes: (k141_110_202 and k141_131_109) or (k141_110_202 and k141_35_133)

16. D-Lactaldehyde NAD+ oxidoreductase (glutathione-formylating)
   Reduced glutathione + D-Lactaldehyde + Nicotinamide adenine dinucleotide <-> H+ + (R)-S-Lactoylglutathione + Nicotinamide adenine dinucleotide - reduced  (cytosol)
   Genes: k141_90_96

17. L LACD
   2 Ferricytochrome c C42H52FeN8O6S2 + L-Lactate -> 2 Ferrocytochrome c C42H53FeN8O6S2 + Pyruvate  (cytosol)
   Genes: k141_111_1

18. Sodium transport out via ABC system, EC 3.6.3.15, 3.6.3.7
   ATP [cytosol] + H2O [cytosol] + Sodium [cytosol] -> ADP [cytosol] + H+ [cytosol] + Sodium [extracellular space] + Phosphate [cytosol]
   Genes: k141_24_36

19. Alcohol dehydrogenase  reverse rxn  acetaldehyde   ethanol, EC 1.1.1.1, 1.1.1.71
   Acetaldehyde + H+ + Nicotinamide adenine dinucleotide - reduced <-> Ethanol + Nicotinamide adenine dinucleotide  (cytosol)
   Genes: k141_115_161 or k141_12_16 or k141_20_47 or k141_41_58 or k141_63_139 or k141_90_67 or k141_90_96

20. Alcohol dehydrogenase (ethanol), EC 1.1.1.1, 1.1.1.71
   Ethanol + Nicotinamide adenine dinucleotide <-> Acetaldehyde + H+ + Nicotinamide adenine dinucleotide - reduced  (cytosol)
   Genes: k141_110_22 or k141_12_16 or k141_41_58 or k141_63_40 or k141_68_227 or k141_90_96

Subsystem: Pyruvate metabolism